A KEGG organism pathway
Organism: Alteromonas mediterranea U7 (Prokaryotes > Bacteria > other Gammaproteobacteria > Alteromonas)
Projected from a reference pathway through KEGG orthologs, so not all of it need apply to this organism.

Genes
  I876_05345: Flagellar hook-basal body protein [K02408]
  fliF (I876_05350): flagellar MS-ring protein [K02409]
  fliG (I876_05355): flagellar motor switch protein G [K02410]
  fliH (I876_05360): flagellar assembly protein H [K02411]
  fliI (I876_05365): flagellum-specific ATP synthase [K02412; EC 7.4.2.8]
  I876_05370: flagellar biosynthesis chaperone [K02413]
  I876_05375: polar flagellar hook-length control protein FliK [K02414]
  I876_00335: flagellar basal body-associated protein FliL-like protein [K02415]
  fliL (I876_05380): flagellar basal body-associated protein FliL [K02415]
  fliM (I876_05385): flagellar motor switch protein FliM [K02416]
  fliN (I876_05390): flagellar motor switch protein [K02417]
  I876_05395: polar flagellar assembly protein FliO [K02418]
  fliP (I876_05400): flagellar biosynthesis protein FliP [K02419]
  I876_05405: flagellar biosynthesis [K02420]
  fliR (I876_05410): flagellar biosynthesis protein FliR [K02421]
  flhA (I876_05420): flagellar biosynthesis protein FlhA [K02400]
  I876_05415: flagellar biosynthesis protein [K02401]
  I876_05175: flagellar basal body P-ring biosynthesis protein FlgA [K02386]
  I876_05190: flagellar basal-body rod protein FlgB [K02387]
  I876_05195: flagellar basal-body rod protein FlgC [K02388]
  I876_05200: flagellar basal body rod modification protein [K02389]
  flgE (I876_05205): flagellar hook protein FlgE [K02390]
  I876_05210: flagellar basal-body rod protein FlgF [K02391]
  flgG (I876_05215): flagellar basal body rod protein FlgG [K02392]
  flgH (I876_05220): flagellar basal body L-ring protein [K02393]
  flgI (I876_05225): flagellar basal body P-ring protein [K02394]
  I876_05230: flagellar biosynthesis [K02395]
  I876_05235: flagellar hook-associated protein FlgK [K02396]
  I876_05240: flagellar hook-associated protein FlgL [K02397]
  I876_05160: hypothetical protein [K09860]
  I876_17355: sodium-type flagellar motor component [K21217]
  I876_06035: sodium-type flagellar protein MotY [K21218]
  I876_05325: flagellin-like protein [K02406]
  I876_05250: flagellin-like protein [K02406]
  I876_05255: flagellin-like protein [K02406]
  I876_05260: flagellin-like protein [K02406]
  I876_17185: flagellin [K02406]
  I876_05270: flagellar hook-associated 2-like protein [K02407]
  I876_05275: flagellar protein FliS [K02422]
  I876_12910: flagellar motor protein PomA [K02556]
  motB (I876_12905): flagellar motor protein MotB [K02557]
  I876_05170: negative regulator of flagellin synthesis FlgM [K02398]
  I876_05165: putative flagellar protein FlgN [K02399]
  I876_03560: RNA polymerase sigma factor [K03086]
  I876_05330: polar flagellar protein FlaK [K10941]
  I876_04010: RNA polymerase sigma-54 factor [K03092]
  I876_05340: flagellar regulatory protein C [K10943]
  fliA (I876_05435): flagellar biosynthesis sigma factor [K02405]

This pathway is Flagellar assembly - Alteromonas mediterranea U7.
KEGG pathway amae02040
Class: Cellular Processes > Cell motility
